Lysine degradation in Enterococcus mundtii
Subsystem of 53346.53 (emmamglass/Bacterial_Pathogens_GENRE_Database), a genome-scale metabolic model of Enterococcus mundtii. It holds 4 reactions and 2 genes.
The model file names no subsystems; reactions are grouped by the subsystem or pathway that their identifiers have in BiGG, VMH, KEGG or MetaCyc, so a group may be only a fragment of its pathway.
The model names genes by KEGG entries, such as emu:EMQU_2449. These are probably homologs, not this organism's own genes.

1. 2,5-Diaminohexanoate:NAD+ oxidoreductase (deaminating) (rxn03204_c), EC 1.4.1.12
   2,5-Diaminohexanoate + H2O + NAD <=> 2-Amino-5-oxohexanoate + NADH + NH3 + H+  (cytosol)
   Genes: emu:EMQU_2449

2. 2,5-Diaminohexanoate:NADP+ oxidoreductase (deaminating) (rxn03205_c), EC 1.4.1.12
   H2O + NADP + 2,5-Diaminohexanoate <=> NADPH + NH3 + H+ + 2-Amino-5-oxohexanoate  (cytosol)
   Genes: emu:EMQU_2449

3. glutarate-semialdehyde:NAD+ oxidoreductase (rxn01729_c), EC 1.2.1.20
   5-Oxopentanoate + H2O + NAD <=> Glutarate + NADH + 2 H+  (cytosol)
   Genes: emu:EMQU_0262

4. rxn11598 (rxn11598_c), EC 3.4.-.-
   N6,N6,N6-Trimethyl-L-lysine + 2 Protein <=> 2 H2O + Protein N6,N6,N6-trimethyl-L-lysine  (cytosol)